Styrene degradation in Bacillus cereus FRI-35
Subsystem of Path2Models BMID000000142360, a genome-scale metabolic model of Bacillus cereus FRI-35. It holds 3 reactions and 4 genes.
The model assigns no subsystems; reactions are grouped by the KEGG pathway of their KEGG reaction, so a group may be only a fragment of its pathway. Arrows are two-way because the pipeline did not curate directions.

reaction | equation | compartment | EC | gene rule | PMID
MNXR2959_i: Homogentisate:oxygen 1,2-oxidoreductase (decyclizing) | H(+) + 4-maleylacetoacetate <-> homogentisate + dioxygen | intracellular | 1.13.11.5 | BCK_06705 | -
MNXR706_i: 2-phenylacetamide amidohydrolase | H(+) + H2O + 2-phenylacetamide <-> H(+) + NH4(+) + phenylacetate | intracellular | 3.5.1.4 | BCK_21860 or BCK_24285 or BCK_24935 | -
MNXR55043_i: R05551 | H2O + acrylamide <-> acrylate + NH4(+) | intracellular | 3.5.1.4, 3.5.1.49 | BCK_21860 or BCK_24285 or BCK_24935 | -